Cardiolipin Biosynthesis CL(18:1(11Z)/18:3(6Z,9Z,12Z)/20:1(11Z)/20:1(11Z)) (SMP0081836, PW082852)

Organism: Arabidopsis thaliana
Category: Metabolite Pathway / Metabolic

Summary:
Cardiolipin (CL) is an important component of the inner mitochondrial membrane, and it is essential for the optimal function of numerous enzymes that are involved in mitochondrial energy metabolism (Wikipedia). Cardiolipin biosynthesis occurs mainly in the mitochondria. All membrane-localized enzymes are coloured dark green in the image. First, dihydroxyacetone phosphate (or glycerone phosphate) from glycolysis is used by the chloroplastic enzyme glycerol-3-phosphate dehydrogenase [NAD(+)] to synthesize sn-glycerol 3-phosphate. Second, the mitochondrial enzyme glycerol-3-phosphate acyltransferase esterifies an acyl-group to the sn-1 position of sn-glycerol 3-phosphate to form 1-acyl-sn-glycerol 3-phosphate (lysophosphatidic acid or LPA). Third, the enzyme 1-acyl-sn-glycerol-3-phosphate acyltransferase converts LPA into phosphatidic acid (PA or 1,2-diacyl-sn-glycerol 3-phosphate) by esterifying an acyl-group to the sn-2 position of the glycerol backbone. PA is then transferred to the inner mitochondrial membrane to continue cardiolipin synthesis. Fourth, magnesium-dependent phosphatidate cytidylyltransferase catalyzes the conversion of PA into CDP-diacylglycerol. Fifth, CDP-diacylglycerol--glycerol-3-phosphate 3-phosphatidyltransferase synthesizes phosphatidylglycerophosphate (PGP). Sixth, phosphatidylglycerophosphatase and protein-tyrosine phosphatase dephosphorylates PGP to form phosphatidylglycerol (PG). Last, cardiolipin synthase catalyzes the synthesis of cardiolipin by transferring a phosphatidyl group from a second CDP-diacylglycerol to PG. It requires a divalent metal cation cofactor.

Reactions and transport:
1. NADH + Dihydroxyacetone phosphate + Hydrogen Ion => NAD + Glycerol 3-phosphate; catalyst: Glycerol-3-phosphate dehydrogenase [NAD(+)], chloroplastic (DHAPRD)
2. Glycerol 3-phosphate + cis-Vaccenoyl-CoA => Coenzyme A + LPA(18:1(11Z)/0:0); catalyst: glycerol-3-phosphate acyltransferase 1 (GPAT1)
3. gamma-Linolenoyl-CoA + LPA(18:1(11Z)/0:0) => Coenzyme A + PA(18:1(11Z)/18:3(6Z,9Z,12Z)); catalyst: 1-acyl-sn-glycerol-3-phosphate acyltransferase 3 (LPAT3)
4. Transport: PA(18:1(11Z)/18:3(6Z,9Z,12Z)) [Mitochondrial Outer Membrane] => PA(18:1(11Z)/18:3(6Z,9Z,12Z)) [Mitochondrial Inner Membrane]
5. PA(18:1(11Z)/18:3(6Z,9Z,12Z)) + Cytidine triphosphate => Pyrophosphate + CDP-DG(18:1(11Z)/18:3(6Z,9Z,12Z)); catalyst: Phosphatidate cytidylyltransferase 1 (CDS1); EC 2.7.7.41
6. CDP-DG(18:1(11Z)/18:3(6Z,9Z,12Z)) + Glycerol 3-phosphate => PGP(18:1(11Z)/18:3(6Z,9Z,12Z)) + Cytidine monophosphate; catalyst: CDP-diacylglycerol--glycerol-3-phosphate 3-phosphatidyltransferase 1, chloroplastic (PGP1); EC 2.7.8.5
7. PGP(18:1(11Z)/18:3(6Z,9Z,12Z)) + Water => PG(18:1(11Z)/18:3(6Z,9Z,12Z)) + Phosphate; catalyst: Putative dual specificity protein phosphatase DSP8 (AT2G35680)
8. PG(18:1(11Z)/18:3(6Z,9Z,12Z)) + CDP-DG(20:1(11Z)/20:1(11Z)) => Cytidine monophosphate + CL(18:1(11Z)/18:3(6Z,9Z,12Z)/20:1(11Z)/20:1(11Z)); catalyst: Cardiolipin synthase (CMP-forming), mitochondrial (CLS)

Linked pathways:
Glycolysis via Dihydroxyacetone phosphate

Proteins:
Cardiolipin synthase (CMP-forming), mitochondrial (CLS, Q93YW7); Phosphatidate cytidylyltransferase 1 (CDS1, O04928); 1-acyl-sn-glycerol-3-phosphate acyltransferase 3 (LPAT3, Q9SYC8); Putative dual specificity protein phosphatase DSP8 (AT2G35680, Q9ZQP1); glycerol-3-phosphate acyltransferase 1 (GPAT1, Q9SHJ5); CDP-diacylglycerol--glycerol-3-phosphate 3-phosphatidyltransferase 1, chloroplastic (PGP1, O80952); Glycerol-3-phosphate dehydrogenase [NAD(+)] 1, chloroplastic (DHAPRD, Q9SCX9)

Metabolites:
CDP-DG(18:1(11Z)/18:3(6Z,9Z,12Z)); CDP-DG(20:1(11Z)/20:1(11Z)); CL(18:1(11Z)/18:3(6Z,9Z,12Z)/20:1(11Z)/20:1(11Z)); Coenzyme A; Cytidine monophosphate; Cytidine triphosphate; Dihydroxyacetone phosphate; Glycerol 3-phosphate; Hydrogen Ion; LPA(18:1(11Z)/0:0); NAD; NADH; PA(18:1(11Z)/18:3(6Z,9Z,12Z)); PG(18:1(11Z)/18:3(6Z,9Z,12Z)); PGP(18:1(11Z)/18:3(6Z,9Z,12Z)); Phosphate; Pyrophosphate; Water; cis-Vaccenoyl-CoA; gamma-Linolenoyl-CoA

References:
PMID 22409430, PMID 22303259, PMID 9628582, PMID 27862469, PMID 14593172, PMID 12897259, PMID 11130712, PMID 14993207, PMID 9085581, PMID 12068104, PMID 10617197